One subsystem of 76123.5 (emmamglass/Bacterial_Pathogens_GENRE_Database), a genome-scale metabolic model of Hoylesella enoeca: 3 reactions and 4 genes.
The model file names no subsystems; reactions are grouped by the subsystem or pathway that their identifiers have in BiGG, VMH, KEGG or MetaCyc, so a group may be only a fragment of its pathway.
The model names genes by KEGG entries, such as aps:CFPG_122. These are probably homologs, not this organism's own genes.

1. ALAR, EC 5.1.1.1
   L-Alanine <-> D-Alanine  (cytosol)
   Genes: aps:CFPG_122

2. D-Alanine:poly(ribitol phosphate) ligase (AMP-forming), EC 6.1.1.13
   D-Alanine + (Ribitol phosphate)n + ATP <-> O-D-Alanyl-poly(ribitol phosphate) + PPi + AMP + H+  (cytosol)
   Genes: peo:AS203_07210

3. ALAALAr, EC 6.3.2.4
   ATP + 2 D-Alanine -> ADP + Phosphate + H+ + Ala-Ala  (cytosol)
   Genes: peo:AS203_00410 or hhy:Halhy_2387

Subsystem: D-Alanine metabolism